One subsystem of EMBL GEMs Corynebacterium tuscaniense DNF00037, a genome-scale metabolic model of Corynebacterium tuscaniense DNF00037: 9 reactions and 3 genes.
The model file names no subsystems; reactions are grouped by the subsystem or pathway that their identifiers have in BiGG, VMH, KEGG or MetaCyc, so a group may be only a fragment of its pathway.

1. Murein D,D-carboxypeptidase (murein5p3p) (periplasm), EC 3.4.16.4
   H2O + Two linked disacharide pentapeptide and tripeptide murein units (uncrosslinked, middle of chain) -> D-Alanine + Two linked disacharide tetrapeptide and tripeptide murein units (uncrosslinked, middle of chain)  (periplasm)
   Genes: WP_052092539.1

2. Murein L,D-carboxypeptidase (murein4p3p) (periplasm), EC 3.4.17.13
   H2O + Two linked disacharide tetrapeptide and tripeptide murein units (uncrosslinked, middle of chain) -> D-Alanine + Two linked disacharide tripeptide murein units (uncrosslinked, middle of chain)  (periplasm)

3. Murein polymerizing transglycosylase
   2 Undecaprenyl-diphospho-N-acetylmuramoyl-(N-acetylglucosamine)-L-ala-D-glu-meso-2,6-diaminopimeloyl-D-ala-D-ala [cytosol] -> 2 H+ [cytosol] + 2 Undecaprenyl diphosphate [cytosol] + Two linked disacharide pentapeptide murein units (uncrosslinked, middle of chain) [periplasm]
   Genes: WP_084576558.1

4. Murein crosslinking transpeptidase 1A:(A2pm->D-ala) (periplasm)
   Two linked disacharide pentapeptide murein units (uncrosslinked, middle of chain) -> D-Alanine + Two disacharide linked murein units, pentapeptide crosslinked tetrapeptide (A2pm->D-ala) (middle of chain)  (periplasm)
   Genes: WP_034663762.1

5. Murein D,D-carboxypeptidase (murein5px4p) (periplasm), EC 3.4.16.4
   H2O + Two disacharide linked murein units, pentapeptide crosslinked tetrapeptide (A2pm->D-ala) (middle of chain) -> D-Alanine + Two disacharide linked murein units, tetrapeptide corsslinked tetrapeptide (A2pm->D-ala) (middle of chain)  (periplasm)
   Genes: WP_052092539.1

6. Murein crosslinking transpeptidase 1B:(A2pm->A2pm) (periplasm)
   Two linked disacharide pentapeptide murein units (uncrosslinked, middle of chain) -> D-Alanyl-D-alanine + Two disacharide linked murein units, pentapeptide corsslinked tripeptide (A2pm->A2pm) (middle of chain)  (periplasm)
   Genes: WP_034663762.1

7. Murein D,D-carboxypeptidase (murein5p5p) (periplasm), EC 3.4.16.4
   H2O + Two linked disacharide pentapeptide murein units (uncrosslinked, middle of chain) -> D-Alanine + Two linked disacharide pentapeptide and tetrapeptide murein units (uncrosslinked, middle of chain)  (periplasm)
   Genes: WP_052092539.1

8. Murein D,D-carboxypeptidase (murein5p4p) (periplasm), EC 3.4.16.4
   H2O + Two linked disacharide pentapeptide and tetrapeptide murein units (uncrosslinked, middle of chain) -> D-Alanine + Two linked disacharide tetrapeptide murein units (uncrosslinked, middle of chain)  (periplasm)
   Genes: WP_052092539.1

9. Murein L,D-carboxypeptidase (murein4p4p) (periplasm), EC 3.4.17.13
   H2O + Two linked disacharide tetrapeptide murein units (uncrosslinked, middle of chain) -> D-Alanine + Two linked disacharide tetrapeptide and tripeptide murein units (uncrosslinked, middle of chain)  (periplasm)

Genes: WP_034663762.1, WP_052092539.1, WP_084576558.1

Subsystem: Murein Biosynthesis